Valine, leucine and isoleucine biosynthesis in Thioflavicoccus mobilis 8321
Subsystem of KBase model GCF_000327045.1, a genome-scale metabolic model of Thioflavicoccus mobilis 8321. It holds 8 reactions and 7 genes.
The model file names no subsystems; reactions are grouped by the subsystem or pathway that their identifiers have in BiGG, VMH, KEGG or MetaCyc, so a group may be only a fragment of its pathway.

1. acetyl-CoA:3-methyl-2-oxobutanoate C-acetyltransferase (thioester-hydrolysing, carboxymethyl-forming) (rxn00902_c0), EC 2.3.3.13, 4.1.3.12
   H2O + Acetyl-CoA + 3-Methyl-2-oxobutanoate -> CoA + H+ + 2-Isopropylmalate  (cytosol)
   Genes: THIMO_RS16005 and THIMO_RS03400
   KEGG R01213

2. 2-Isopropylmalate hydro-lyase (rxn02789_c0), EC 4.2.1.33
   2-Isopropylmalate <-> H2O + 2-Isopropylmaleate  (cytosol)
   Genes: THIMO_RS12695 or THIMO_RS12700 or (THIMO_RS12700 and THIMO_RS12695)
   KEGG R03968

3. 3-Isopropylmalate hydro-lyase (rxn02811_c0), EC 4.2.1.33
   3-Isopropylmalate <-> H2O + 2-Isopropylmaleate  (cytosol)
   Genes: THIMO_RS12695 or THIMO_RS12700 or (THIMO_RS12700 and THIMO_RS12695)
   KEGG R04001

4. (S)-2-Aceto-2-hydroxybutanoate:NADP+ oxidoreductase (isomerizing) (rxn03436_c0), EC 1.1.1.86, 5.4.99.3
   2-Aceto-2-hydroxybutanoate <-> (R)-3-Hydroxy-3-methyl-2-oxopentanoate  (cytosol)
   Genes: THIMO_RS01840
   KEGG R05069

5. (R)-2,3-Dihydroxy-3-methylpentanoate:NADP+ oxidoreductase (isomerizing) (rxn03435_c0), EC 1.1.1.86
   NADP + 2,3-Dihydroxy-3-methylvalerate <-> NADPH + H+ + (R)-3-Hydroxy-3-methyl-2-oxopentanoate  (cytosol)
   Genes: THIMO_RS01840
   KEGG R05068

6. 3-Isopropylmalate:NAD+ oxidoreductase (rxn03062_c0), EC 1.1.1.85
   NAD + 3-Isopropylmalate <-> NADH + H+ + 2-isopropyl-3-oxosuccinate  (cytosol)
   Genes: THIMO_RS12690
   KEGG R04426

7. (R)-2,3-Dihydroxy-3-methylpentanoate hydro-lyase (rxn03437_c0), EC 4.2.1.9
   2,3-Dihydroxy-3-methylvalerate -> H2O + 3MOP  (cytosol)
   Genes: THIMO_RS11335
   KEGG R05070

8. (R)-2,3-Dihydroxy-3-methylbutanoate:NADP+ oxidoreductase (isomerizing) (rxn03068_c0), EC 1.1.1.86
   NADP + 2,3-Dihydroxy-isovalerate <-> NADPH + H+ + 2-Oxo-3-hydroxyisovalerate  (cytosol)
   Genes: THIMO_RS01840
   KEGG R04440

Genes: THIMO_RS16005, THIMO_RS03400, THIMO_RS01840, THIMO_RS12695, THIMO_RS12700, THIMO_RS12690, THIMO_RS11335